L-phenylalanine degradation IV (mammalian, via side chain) in an organism or community that the file does not name
Subsystem of L_lactis_3A (DriesClose/Validation-PaRMMoSaHN), a genome-scale metabolic model of an organism or community that the file does not name. It holds 21 reactions and 4 genes.

- 2-Oxoglutarate + L-Tryptophan <-> L-Glutamate + Indolepyruvate in the cytosol. L-Tryptophan:2-oxoglutarate aminotransferase (EC 2.6.1.1, 2.6.1.57, 2.6.1.27), encoded by EABAIN_00200 or EABAIN_00975 or EABAIN_10010.
- 2-Oxoglutarate + L-Phenylalanine <-> L-Glutamate + Phenylpyruvate in the cytosol. L-Phenylalanine:2-oxoglutarate aminotransferase (EC 2.6.1.1, 2.6.1.57, 2.6.1.27), encoded by EABAIN_00200 or EABAIN_00975 or EABAIN_10010.
- 2-Oxoglutarate + 5-Hydroxy-L-tryptophan <-> L-Glutamate + 5-Hydroxyindolepyruvate in the cytosol. 5-Hydroxy-L-tryptophan:2-oxoglutarate aminotransferase (EC 2.6.1.1, 2.6.1.57, 2.6.1.27), encoded by EABAIN_00200 or EABAIN_00975 or EABAIN_10010.
- H2O + O2 + Tryptamine -> NH3 + H2O2 + Indoleacetaldehyde in the cytosol. Tryptamine:oxygen oxidoreductase(deaminating)(flavin-containing) (EC 1.4.3.4, 1.4.3.9), encoded by EABAIN_01290.
- H2O + O2 + Tyramine -> NH3 + H2O2 + 4-Hydroxyphenylacetaldehyde in the cytosol. Tyramine:oxygen oxidoreductase(deaminating)(flavin-containing) (EC 1.4.3.4, 1.4.3.9), encoded by EABAIN_01290.
- H2O + O2 + Aminoacetone -> NH3 + H2O2 + 2-Oxopropanal in the cytosol. Aminoacetone:oxygen oxidoreductase(deaminating)(flavin-containing) (EC 1.4.3.4, 1.4.3.9), encoded by EABAIN_01290.
- H2O + O2 + Arterenol -> NH3 + H2O2 + 3,4-Dihydroxymandelaldehyde in the cytosol. 4-[(1R)-2-Amino-1-hydroxyethyl]-1,2-benzenediol:oxygen oxidoreductase(deaminating)(flavin-containing) (EC 1.4.3.4, 1.4.3.9), encoded by EABAIN_01290.
- H2O + O2 + Phenethylamine -> NH3 + H2O2 + alpha-Tolualdehyde in the cytosol. Phenethylamine:oxygen oxidoreductase (deaminating) (EC 1.4.3.4, 1.4.3.9), encoded by EABAIN_01290.
- H2O + O2 + Serotonin -> NH3 + H2O2 + 5-Hydroxyindoleacetaldehyde in the cytosol. 5-Hydroxytryptamine:oxygen oxidoreductase(deaminating)(flavin-containing) (EC 1.4.3.4, 1.4.3.9), encoded by EABAIN_01290.
- H2O + O2 + L-Adrenaline -> H2O2 + Methanamine + 3,4-Dihydroxymandelaldehyde in the cytosol. 4-[(1R)-1-Hydroxy-2-(methylamino)ethyl]-1,2-benzenediol:oxygen oxidoreductase(deaminating)(flavin-containing) (EC 1.4.3.4, 1.4.3.9), encoded by EABAIN_01290.
- H2O + O2 + N-Acetylputrescine -> NH3 + H2O2 + N4-Acetylaminobutanal in the cytosol. N-Acetylputrescine:oxygen oxidoreductase(deaminating)(flavin-containing) (EC 1.4.3.4, 1.4.3.9), encoded by EABAIN_01290.
- H2O + O2 + Dopamine -> NH3 + H2O2 + Protocatechuatealdehyde in the cytosol. 4-(2-Aminoethyl)-1,2-benzenediol:oxygen oxidoreductase(deaminating)(flavin-containing) (EC 1.4.3.4, 1.4.3.9), encoded by EABAIN_01290.
- H2O + O2 + 3-Methylhistamine -> NH3 + H2O2 + Methylimidazoleacetaldehyde in the cytosol. N-Methylhistamine:oxygen oxidoreductase (deaminating) (copper-containing) (EC 1.4.3.4, 1.4.3.9), encoded by EABAIN_01290.
- H2O + O2 + 3-Methoxytyramine -> NH3 + H2O2 + 3-Methoxy-4-hydroxyphenylacetaldehyde in the cytosol. 3-Methoxytyramine:oxygen oxidoreductase (deaminating) (copper-containing) (EC 1.4.3.4, 1.4.3.9), encoded by EABAIN_01290.
- H2O + O2 + L-Normetanephrine -> NH3 + H2O2 + 3-Methoxy-4-hydroxyphenylglycolaldehyde in the cytosol. L-Normetanephrine:oxygen oxidoreductase (deaminating) (copper-containing) (EC 1.4.3.4, 1.4.3.9), encoded by EABAIN_01290.
- H2O + O2 + L-Metanephrine -> H2O2 + Methanamine + 3-Methoxy-4-hydroxyphenylglycolaldehyde in the cytosol. L-Metanephrine:oxygen oxidoreductase (deaminating) (flavin-containing) (EC 1.4.3.4, 1.4.3.9), encoded by EABAIN_01290.
- O2 + 3-Hydroxykynurenamine -> NH3 + H2O2 + Quinoline-4,8-diol in the cytosol. 3-Hydroxykynurenamine:oxygen oxidoreductase(deaminating)(flavin-containing) (EC 1.4.3.4, 1.4.3.9), encoded by EABAIN_01290.
- O2 + 5-Hydroxykynurenamine -> NH3 + H2O2 + Quinoline-4,6-diol in the cytosol. 5-Hydroxykynurenamine:oxygen oxidoreductase(deaminating)(flavin-containing) (EC 1.4.3.4, 1.4.3.9), encoded by EABAIN_01290.
- H2O + O2 + Didemethylcitalopram -> NH3 + H2O2 + Citalopram aldehyde in the cytosol. didemethylcitalopram:oxygen oxidoreductase(deaminating)(flavin-containing) (EC 1.4.3.4, 1.4.3.9), encoded by EABAIN_01290.
- H2O + O2 + Citalopram -> H2O2 + Citalopram aldehyde + (CH3)2NH in the cytosol. Citalopram:oxygen oxidoreductase(deaminating)(flavin-containing) (EC 1.4.3.4, 1.4.3.9), encoded by EABAIN_01290.
- H2O + O2 + Demethylcitalopram -> H2O2 + Methanamine + Citalopram aldehyde in the cytosol. Demethylcitalopram:oxygen oxidoreductase(deaminating)(flavin-containing) (EC 1.4.3.4, 1.4.3.9), encoded by EABAIN_01290.